One subsystem of AGORA2 Escherichia coli O157 H7 str EC4009, a genome-scale metabolic model of Escherichia coli O157 H7 str EC4009, version 2.01: 3 reactions and 1 gene.

1. Myo-Inositol 1-Phosphatase, EC 3.1.3.25
   Water + 1D-myo-inositol 1-phosphate(2-) => myo-inositol + hydrogenphosphate  (cytosol)
   Genes: EC4009_RS0124285
   Rhea 27673; KEGG R01185; MetaNetX MNXR101570

2. Myo-Inositol 3-Phosphatase, EC 3.1.3.25
   Water + 1D-myo-inositol 3-phosphate(2-) => myo-inositol + hydrogenphosphate  (cytosol)
   Genes: EC4009_RS0124285
   Rhea 30742; KEGG R01187; MetaNetX MNXR101574

3. Myo-Inositol 4-Phosphatase, EC 3.1.3.25
   Water + 1D-myo-inositol 4-phosphate(2-) => myo-inositol + hydrogenphosphate  (cytosol)
   Genes: EC4009_RS0124285
   Rhea 30738; KEGG R01186; MetaNetX MNXR101579

Subsystem: Inositol phosphate metabolism